Galactose metabolism in Mycobacterium tuberculosis K
Subsystem of 1249615.4 (emmamglass/PATHGENN), a genome-scale metabolic model of Mycobacterium tuberculosis K. It holds 9 reactions and 13 genes.
The model file names no subsystems; reactions are grouped by the subsystem or pathway that their identifiers have in BiGG, VMH, KEGG or MetaCyc, so a group may be only a fragment of its pathway.
Gene identifiers with a prefix, such as mte:CCDC5079_0578, appear to be sequence matches in KEGG and can belong to other species.

1. ATP:D-galactose 1-phosphotransferase, EC 2.7.1.6
   Galactose + ATP <=> ADP + D-Galactose 1-phosphate + H+  (cytosol)
   Genes: mte:CCDC5079_0578

2. UDPglucose:alpha-D-galactose-1-phosphate uridylyltransferase, EC 2.7.7.12
   UDP-glucose + D-Galactose 1-phosphate <=> UDP-galactose + Glucose-1-phosphate  (cytosol)
   Genes: mcz:BN45_10705 or mtf:TBFG_10630 or mtv:RVBD_0618

3. 4-epimerase, EC 5.1.3.2
   UDP-glucose <=> UDP-galactose  (cytosol)
   Genes: hhsr:HSR6_0652 or thes:FHQ07_00265 or ssyi:EKG83_15165 or mtu:Rv0501 or mtu:Rv0806c

4. Galactitol:NAD+ 2-oxidoreductase, EC 1.1.1.16
   Dulcose + NAD <=> D-Tagatose + NADH + H+  (cytosol)
   Genes: muz:H4N58_10110

5. Sucrose Alpha-Glucohydrolase, EC 3.2.1.10, 3.2.1.20, 3.2.1.26
   Sucrose + H2O <=> D-Fructose + ALPHA-D-GLUCOSE  (cytosol)
   Genes: mtu:Rv2471 or dco:SAMEA4475696_1400

6. CTP:D-Tagatose 6-phosphate 1-phosphotransferase, EC 2.7.1.11
   D-Tagatose 6-phosphate + CTP <=> D-Tagatose 1,6-biphosphate + H+ + CDP  (cytosol)
   Genes: mtu:Rv2029c

7. ITP:D-Tagatose 6-phosphate 1-phosphotransferase, EC 2.7.1.11
   ITP + D-Tagatose 6-phosphate <=> H+ + IDP + D-Tagatose 1,6-biphosphate  (cytosol)
   Genes: mtu:Rv2029c

8. UTP:D-Tagatose 6-phosphate 1-phosphotransferase, EC 2.7.1.11
   UTP + D-Tagatose 6-phosphate <=> UDP + H+ + D-Tagatose 1,6-biphosphate  (cytosol)
   Genes: mtu:Rv2029c

9. ATP:D-tagatose-6-phosphate 1-phosphotransferase, EC 2.7.1.11, 2.7.1.144, 2.7.1.56
   ATP + D-Tagatose 6-phosphate <=> ADP + H+ + D-Tagatose 1,6-biphosphate  (cytosol)
   Genes: mtu:Rv2029c